# Cardiolipin Biosynthesis CL(i-13:0/14:0/i-14:0/i-24:0) (SMP0677436)

Organism: Rattus norvegicus
Category: Metabolite Pathway / Metabolic
Propagated by homology from SMP0231522

## Summary
Cardiolipin (CL) is an important component of the inner mitochondrial membrane where it constitutes about 20% of the total lipid composition. It is essential for the optimal function of numerous enzymes that are involved in mitochondrial energy metabolism (Wikipedia). Cardiolipin biosynthesis occurs mainly in the mitochondria, but there also exists an alternative synthesis route for CDP-diacylglycerol that takes place in the endoplasmic reticulum. This second route may supplement this pathway. All membrane-localized enzymes are coloured dark green in the image. First, dihydroxyacetone phosphate (or glycerone phosphate) from glycolysis is used by the cytosolic enzyme glycerol-3-phosphate dehydrogenase [NAD(+)] to synthesize sn-glycerol 3-phosphate. Second, the mitochondrial outer membrane enzyme glycerol-3-phosphate acyltransferase esterifies an acyl-group to the sn-1 position of sn-glycerol 3-phosphate to form 1-acyl-sn-glycerol 3-phosphate (lysophosphatidic acid or LPA). Third, the enzyme 1-acyl-sn-glycerol-3-phosphate acyltransferase converts LPA into phosphatidic acid (PA or 1,2-diacyl-sn-glycerol 3-phosphate) by esterifying an acyl-group to the sn-2 position of the glycerol backbone. PA is then transferred to the inner mitochondrial membrane to continue cardiolipin synthesis. Fourth, magnesium-dependent phosphatidate cytidylyltransferase catalyzes the conversion of PA into CDP-diacylglycerol. Fifth, CDP-diacylglycerol--glycerol-3-phosphate 3-phosphatidyltransferase synthesizes phosphatidylglycerophosphate (PGP). Sixth, phosphatidylglycerophosphatase and protein-tyrosine phosphatase dephosphorylates PGP to form phosphatidylglycerol (PG). Last, cardiolipin synthase catalyzes the synthesis of cardiolipin by transferring a phosphatidyl group from a second CDP-diacylglycerol to PG. It requires a divalent metal cation cofactor.

## References
PMID 15057822, PMID 22673903, PMID 15489334, PMID 15632090